Bacterial chemotaxis - Brachyspira pilosicoli 95/1000
KEGG pathway bpo02030
Organism: Brachyspira pilosicoli 95/1000 (Prokaryotes > Bacteria > Spirochaetota > Brachyspira)
Projected from a reference pathway through KEGG orthologs, so not all of it need apply to this organism.
Class: Cellular Processes > Cell motility

## Interactions and regulation (reference wiring, genes placed by orthology)
* Key: -> activation, -| inhibition, => induced expression, =| repressed expression, --- binding, -+- dissociation, ..> indirect effect, -/- lost interaction, ... state change.
* cheA -> cheY; cheB (phosphorylation)
* cheB -> mcpB/BP951000_0603 [mcp]/BP951000_2331 [mcp] (demethylation, inhibition)
* mcpB/BP951000_0603 [mcp]/BP951000_2331 [mcp] -> the complex of cheW + cheA
* cheY ..> the complex of fliN + fliM + fliG
* the complex of fliN + fliM + fliG ..> the complex of motA + motB
* cheD -> mcpB/BP951000_0603 [mcp]/BP951000_2331 [mcp]
* cheR -> mcpB/BP951000_0603 [mcp]/BP951000_2331 [mcp] (methylation, inhibition)
* cheX -| cheY (dephosphorylation)
* fliN -| cheY (dephosphorylation)
* D-Ribose -> BP951000_0133 [rbsB]
* D-Galactose -> mglB

## Genes
* mcpB (BP951000_0214): methyl-accepting chemotaxis sensory transducer [K03406]
* mcpB (BP951000_0785): methyl-accepting chemotaxis protein B [K03406]
* mcpB (BP951000_0007): methyl-accepting chemotaxis protein B [K03406]
* BP951000_0603: putative methyl-accepting protein [K03406]
* mcpB (BP951000_1276): methyl-accepting chemotaxis protein B [K03406]
* mcpB (BP951000_1875): methyl-accepting chemotaxis sensory transducer [K03406]
* mcpB (BP951000_1891): methyl-accepting chemotaxis protein B [K03406]
* mcpB (BP951000_2267): methyl-accepting chemotaxis protein B [K03406]
* BP951000_2331: tsr1 [K03406]
* mcpB (BP951000_1776): methyl-accepting chemotaxis protein B [K03406]
* BP951000_0133: ABC sugar transporter, periplasmic ligand binding protein [K10439]
* mglB (BP951000_1726): galactose glucose binding protein [K10540]
* mglB (BP951000_1782): galactose glucose binding protein [K10540]
* mglB (BP951000_1783): galactose glucose binding protein [K10540]
* cheA (BP951000_0464): chemotaxis histidine kinase, CheA [K03407; EC 2.7.13.3]
* cheA (BP951000_0338): chemotaxis histidine kinase, CheA [K03407; EC 2.7.13.3]
* cheW (BP951000_2125): purine-binding chemotaxis protein; regulation [K03408]
* cheW (BP951000_0463): chemotaxis protein, CheW [K03408]
* cheW (BP951000_1887): putative chemotaxis signal transduction protein, CheW [K03408]
* cheY (BP951000_0465): chemotaxis response regulator, CheY [K03413]
* cheY (BP951000_0151): chemotaxis response regulator, CheY [K03413]
* cheY (BP951000_1055): chemotaxis response regulator, CheY [K03413]
* cheX (BP951000_1569): chemotaxis protein, CheX [K03409]
* cheX (BP951000_0471): chemotaxis protein, CheX [K03409]
* cheB (BP951000_0460): response regulator receiver modulated CheB methylesterase [K03412; EC 3.1.1.61, 3.5.1.44]
* cheB (BP951000_1332): methyl-accepting chemotaxis proteins (MCP)-glutamate methylesterase, CheB [K03412; EC 3.1.1.61, 3.5.1.44]
* cheD (BP951000_0461): chemotaxis protein, CheD [K03411; EC 3.5.1.44]
* cheR (BP951000_0462): chemotaxis protein methyltransferase, CheR [K00575; EC 2.1.1.80]
* cheR (BP951000_1054): chemotaxis protein methyltransferase, CheR [K00575; EC 2.1.1.80]
* fliG (BP951000_2074): flagellar switch complex protein, FliG [K02410]
* fliM (BP951000_1644): flagellar motor switch protein, FliM [K02416]
* fliN (BP951000_1643): flagellar motor switch protein, FliN [K02417]
* motA (BP951000_0764): flagellar Motor Protein, MotA [K02556]
* motB (BP951000_0765): flagellar motor protein MotB [K02557]
